iML1515_trimmed (MathCancer/PhysiCell): Glutamate metabolism
Organism: Escherichia coli str. K-12 substr. MG1655
5 reactions and 8 genes.
The model file names no subsystems; reactions are grouped by the subsystem or pathway that their identifiers have in BiGG, VMH, KEGG or MetaCyc, so a group may be only a fragment of its pathway.

1. Glutaminase, EC 6.3.5.2, 4.3.3.6, 6.3.5.5, 1.4.7.1, 6.3.5.4, 3.5.1.2, 6.3.4.2, 1.4.1.13, 3.5.1.38
   L-Glutamine + H2O -> L-Glutamate + Ammonium  (cytosol)
   Genes: glsA or glsB

2. Glutamate Decarboxylase, EC 4.1.1.15
   L-Glutamate + H+ -> 4-Aminobutanoate + CO2  (cytosol)
   Genes: gadA or gadB

3. Glutamate dehydrogenase (NADP), EC 1.4.1.13, 1.4.1.3, 1.4.1.4
   L-Glutamate + H2O + Nicotinamide adenine dinucleotide phosphate <-> 2-Oxoglutarate + H+ + Nicotinamide adenine dinucleotide phosphate - reduced + Ammonium  (cytosol)
   Genes: gdhA or (gltD and gltB)

4. Glutamate synthase (NADPH), EC 1.4.1.13
   2-Oxoglutarate + L-Glutamine + H+ + Nicotinamide adenine dinucleotide phosphate - reduced -> 2 L-Glutamate + Nicotinamide adenine dinucleotide phosphate  (cytosol)
   Genes: gltD and gltB

5. Glutamine synthetase, EC 6.3.1.2
   ATP + L-Glutamate + Ammonium -> ADP + L-Glutamine + H+ + Phosphate  (cytosol)
   Genes: glnA